Cecum.out.p_ctg.gfa.seq.fa.len.circular.fa.045 (ParkinsonLab/ChickenGIT_modeling): GDP-glucose biosynthesis
Organism: an organism or community that the file does not name
5 reactions and 2 genes.

1. alpha-D-Glucose 1-phosphate 1,6-phosphomutase (rxn00704_c0), EC 5.4.2.2, 2.7.5.1
   Glucose-1-phosphate <-> D-glucose-6-phosphate  (cytosol)
   Genes: Cecum_out_p_ctg_gfa_seq_fa_len_circular__737521_736160
   KEGG R08639; MetaNetX MNXR102548

2. D-Ribose 1,5-phosphomutase (rxn00778_c0), EC 5.4.2.7, 2.7.5.6
   Ribose 1-phosphate <-> ribose-5-phosphate  (cytosol)
   Genes: Cecum_out_p_ctg_gfa_seq_fa_len_circular__516925_518085 or Cecum_out_p_ctg_gfa_seq_fa_len_circular__737521_736160
   MetaNetX MNXR106810

3. alpha-D-Hexose 1-phosphate 1,6-phosphomutase (rxn02379_c0), EC 5.4.2.2, 2.7.5.1
   alpha-D-Hexose 1-phosphate <-> alpha-D-Hexose 6-phosphate  (cytosol)
   Genes: Cecum_out_p_ctg_gfa_seq_fa_len_circular__737521_736160
   KEGG R03319; MetaNetX MNXR108091

4. alpha-D-glucose 1,6-phosphomutase (rxn12204_c0), EC 5.4.2.2, 2.7.5.1
   Glucose-1-phosphate <-> beta-D-Glucose 6-phosphate  (cytosol)
   Genes: Cecum_out_p_ctg_gfa_seq_fa_len_circular__737521_736160

5. D-Ribose 1,5-phosphomutase (rxn15115_c0), EC 5.4.2.7, 2.7.5.6
   Ribose 1-phosphate <-> alpha-D-Ribose 5-phosphate  (cytosol)
   Genes: Cecum_out_p_ctg_gfa_seq_fa_len_circular__516925_518085 or Cecum_out_p_ctg_gfa_seq_fa_len_circular__737521_736160